One subsystem of Alcanivorax-pacificus (paromita98/RECONSTRUCTION-OF-GENOME-SCALE-METABOLIC-MODEL), a genome-scale metabolic model of Isoalcanivorax pacificus: 6 reactions and 2 genes.

- ATP + CoA + 4-Coumarate → PPi + H+ + AMP + 4-Coumaroyl-CoA in the cytosol. 4-Coumarate:CoA ligase (AMP-forming) (EC 6.2.1.12), no gene assigned.
- ATP + CoA + Caffeate → PPi + H+ + AMP + Caffeoyl-CoA in the cytosol. Caffeate:CoA ligase (AMP-forming) (EC 6.2.1.12), no gene assigned.
- ATP + CoA + Ferulate → PPi + H+ + AMP + Feruloyl-CoA in the cytosol. Ferulate:CoA ligase (AMP-forming) (EC 6.2.1.34), encoded by NZ_CP004387_1_1498127_1499629 or NZ_CP004387_1_2578865_2577330.
- ATP + CoA + Sinapate → PPi + H+ + AMP + Sinapoyl-CoA in the cytosol. Sinapate:CoA ligase (AMP-forming) (EC 6.2.1.12), no gene assigned.
- ATP + CoA + (E)-Cinnamate → PPi + H+ + AMP + Cinnamoyl-CoA in the cytosol. trans-Cinnamate:CoA ligase (AMP-forming) (EC 6.2.1.12), no gene assigned.
- ATP + CoA + 5-Hydroxyferulate → PPi + AMP + 5-Hydroxyferuloyl-CoA in the cytosol. 4-coumarate:CoA ligase (AMP-forming) (EC 6.2.1.12), no gene assigned.

Genes: NZ_CP004387_1_1498127_1499629, NZ_CP004387_1_2578865_2577330

Subsystem: phaselate biosynthesis